One subsystem of 699035.5 (emmamglass/PATHGENN), a genome-scale metabolic model of Clostridioides difficile M120: 7 reactions and 22 genes.
The model file names no subsystems; reactions are grouped by the subsystem or pathway that their identifiers have in BiGG, VMH, KEGG or MetaCyc, so a group may be only a fragment of its pathway.
Identifiers like ceu:A7L45_06260 are KEGG genes, often of other species, which seem to stand in for this genome's matching genes.

1. reduced ferredoxin:dinitrogen oxidoreductase (ATP-hydrolysing), EC 1.18.6.1
   N2 + 8 Reducedferredoxin + 16 H2O + 16 ATP <-> 16 Phosphate + 8 Oxidizedferredoxin + H2 + 16 ADP + 2 NH3 + 6 H+  (cytosol)
   Genes: ceu:A7L45_06260 or ava:Ava_4029 or mzi:HWN40_01995 or roc:HF520_04235

2. Ferredoxin--Nitrite Reductase, EC 1.7.7.1
   7 H+ + Nitrite + 6 Reducedferredoxin <-> 2 H2O + NH3 + 6 Oxidizedferredoxin  (cytosol)
   Genes: cdf:CD630_24310

3. Nitrile aminohydrolase, EC 3.5.5.1, 3.5.5.2, 3.5.5.5
   R-CN + 2 H2O <-> NH3 + Carboxylic acid  (cytosol)
   Genes: cdf:CD630_28420 or lrs:PX52LOC_04805

4. ethylnitronate:oxygen 2-oxidoreductase (nitrite-forming), EC 1.13.12.16
   Ethylnitronate + O2 + H+ + FMNH2 <-> Nitrite + H2O + FMN + Acetaldehyde  (cytosol)
   Genes: amij:EQM06_11510 or llg:44548918_01433 or pdc:CDIF630_02349

5. ammonium-hydroxide:NADP+ oxidoreductase, EC 1.7.1.4
   3 NADH + 4 H+ + Nitrite -> NH4OH + H2O + 3 NAD  (cytosol)
   Genes: fva:FV113G1_06790 or cbj:H04402_01403 or tsh:Tsac_1487 or ctc:CTC_02521 or ddh:Desde_2608

6. ATP:carbamate phosphotransferase, EC 2.7.2.2
   Carbamate + ATP <-> ADP + Carbamoylphosphate  (cytosol)
   Genes: haxi:HAALTHF_04080n or cdc:CD196_3382 or cdf:CD630_35910 or ctc:CTC_01706 or cdf:CD630_35890 or cdf:CD630_35880

7. Hydroxylamine Reductase (Nadh), EC 1.7.1.10, 1.7.99.1
   Hydroxylamine + NADH + 2 H+ -> H2O + NAD + NH3  (cytosol)
   Genes: cdf:CD630_21680

Genes: ceu:A7L45_06260, ava:Ava_4029, mzi:HWN40_01995, roc:HF520_04235, cdf:CD630_28420, lrs:PX52LOC_04805, amij:EQM06_11510, llg:44548918_01433, pdc:CDIF630_02349, fva:FV113G1_06790, cbj:H04402_01403, tsh:Tsac_1487, ctc:CTC_02521, ddh:Desde_2608, haxi:HAALTHF_04080n, cdc:CD196_3382, cdf:CD630_35910, ctc:CTC_01706, cdf:CD630_35890, cdf:CD630_35880, cdf:CD630_24310, cdf:CD630_21680

Subsystem: Nitrogen metabolism